Glutathione metabolism in Shewanella oneidensis MR-1
Subsystem of shewanella_lactate_anaerobic_pyruvate (Paras119/omics_integration), a genome-scale metabolic model of Shewanella oneidensis MR-1. It holds 3 reactions.
The model file names no subsystems; reactions are grouped by the subsystem or pathway that their identifiers have in BiGG, VMH, KEGG or MetaCyc, so a group may be only a fragment of its pathway.

reaction | equation | compartment | EC | gene rule | PMID
rxn00646_c0: L-Glutamate:L-cysteine gamma-ligase (ADP-forming) | L-Cysteine + ATP + L-Glutamate => H+ + Phosphate + gamma-Glutamylcysteine + ADP | cytosol | 6.3.2.2 | - | -
rxn00351_c0: gamma-L-Glutamyl-L-cysteine:glycine ligase (ADP-forming) | ATP + Glycine + gamma-Glutamylcysteine => H+ + Phosphate + GSH + ADP | cytosol | 6.3.2.3 | - | -
rxn00198_c0: Isocitrate:NADP+ oxidoreductase (decarboxylating) | NADP + Isocitrate => 2-Oxoglutarate + CO2 + NADPH | cytosol | 1.1.1.42 | - | -